One subsystem of SRR9206279.asm1 (Gibbons-Lab/2021_microbiome_course_data), a genome-scale metabolic model of an organism or community that the file does not name: 3 reactions and 4 genes.
The model file names no subsystems; reactions are grouped by the subsystem or pathway that their identifiers have in BiGG, VMH, KEGG or MetaCyc, so a group may be only a fragment of its pathway.

1. Menaquinol oxidase  71 protons
   2 H+ [cytosol] + Menaquinol 7 [cytosol] + 0.5 O2 [cytosol] => H2O [cytosol] + 2 H+ [extracellular space] + Menaquinone 7 [cytosol]
   Genes: k141_14_152 or (k141_14_152 and k141_14_413)

2. NADH dehydrogenase  Menaquinone 7  no proton
   H+ + Menaquinone 7 + Nicotinamide adenine dinucleotide - reduced => Menaquinol 7 + Nicotinamide adenine dinucleotide  (cytosol)
   Genes: k141_37_48

3. Nitrate reductase
   2 H+ [cytosol] + Menaquinol 7 [cytosol] + Nitrate [cytosol] => H2O [cytosol] + 2 H+ [extracellular space] + Menaquinone 7 [cytosol] + Nitrite [cytosol]
   Genes: k141_42_300

Subsystem: Membrane bioenergetics